A KEGG organism pathway
Organism: Corynebacterium pseudotuberculosis 3/99-5 (Prokaryotes > Bacteria > Actinomycetota > Corynebacterium)
Genes are placed on KEGG's reference pathway by orthology. The organism may not use every step.

Reaction sequence 1
1. L-Serine => O-Acetyl-L-serine. L-Serine + Acetyl-CoA <=> O-Acetyl-L-serine + CoA (R00586, EC 2.3.1.30). Catalysed by serine O-acetyltransferase: cysE (Cp3995_1748).
2. O-Acetyl-L-serine + Hydrogen sulfide => L-Cysteine. O-Acetyl-L-serine + Hydrogen sulfide <=> L-Cysteine + Acetate (R00897, EC 2.5.1.47). Catalysed by cysteine synthase: cysK (Cp3995_1747).

Further reactions
- 3'-Phosphoadenylyl sulfate => Adenylyl sulfate. 3'-Phosphoadenylyl sulfate + H2O <=> Adenylyl sulfate + Orthophosphate (R00508, EC 3.1.3.7). Catalysed by 3'(2'), 5'-bisphosphate nucleotidase: cysQ (Cp3995_0644); bifunctional oligoribonuclease and PAP phosphatase NrnA: Cp3995_1310.
- Thiosulfate => Sulfite. Thiosulfate + Cyanide ion <=> Sulfite + Thiocyanate (R01931, EC 2.8.1.1). Catalysed by thiosulfate/3-mercaptopyruvate sulfurtransferase: cysA (Cp3995_0485), sseB (Cp3995_1917).
- L-Homoserine => O-Succinyl-L-homoserine. Succinyl-CoA + L-Homoserine <=> CoA + O-Succinyl-L-homoserine (R01777, EC 2.3.1.46). Catalysed by homoserine O-acetyltransferase/O-succinyltransferase: metX (Cp3995_0455).
- Alkanesulfonate => Sulfite. Alkanesulfonate + Reduced FMN + Oxygen <=> Aldehyde + FMN + Sulfite + H2O (R07210, EC 1.14.14.5). Catalysed by FMN reductase: Cp3995_1181, azoR (Cp3995_1268).
- Methanesulfonic acid => Sulfite. Methanesulfonic acid + Reduced FMN + Oxygen <=> FMN + Sulfite + H2O + Formaldehyde (R10206, EC 1.14.14.34, 1.14.14.5). Catalysed by FMN reductase: Cp3995_1181, azoR.

Name of this pathway: Sulfur metabolism - Corynebacterium pseudotuberculosis 3/99-5
KEGG pathway cpl00920
Class: Metabolism > Energy metabolism

Modules complete in this genome
- Cysteine biosynthesis, serine => cysteine (M00021)
